# Cardiolipin Biosynthesis CL(i-13:0/15:0/16:0/i-17:0) (SMP0232661)

Organism: Homo sapiens
Category: Metabolite Pathway / Metabolic

## Summary
Cardiolipin (CL) is an important component of the inner mitochondrial membrane where it constitutes about 20% of the total lipid composition. It is essential for the optimal function of numerous enzymes that are involved in mitochondrial energy metabolism (Wikipedia). Cardiolipin biosynthesis occurs mainly in the mitochondria, but there also exists an alternative synthesis route for CDP-diacylglycerol that takes place in the endoplasmic reticulum. This second route may supplement this pathway. All membrane-localized enzymes are coloured dark green in the image. First, dihydroxyacetone phosphate (or glycerone phosphate) from glycolysis is used by the cytosolic enzyme glycerol-3-phosphate dehydrogenase [NAD(+)] to synthesize sn-glycerol 3-phosphate. Second, the mitochondrial outer membrane enzyme glycerol-3-phosphate acyltransferase esterifies an acyl-group to the sn-1 position of sn-glycerol 3-phosphate to form 1-acyl-sn-glycerol 3-phosphate (lysophosphatidic acid or LPA). Third, the enzyme 1-acyl-sn-glycerol-3-phosphate acyltransferase converts LPA into phosphatidic acid (PA or 1,2-diacyl-sn-glycerol 3-phosphate) by esterifying an acyl-group to the sn-2 position of the glycerol backbone. PA is then transferred to the inner mitochondrial membrane to continue cardiolipin synthesis. Fourth, magnesium-dependent phosphatidate cytidylyltransferase catalyzes the conversion of PA into CDP-diacylglycerol. Fifth, CDP-diacylglycerol--glycerol-3-phosphate 3-phosphatidyltransferase synthesizes phosphatidylglycerophosphate (PGP). Sixth, phosphatidylglycerophosphatase and protein-tyrosine phosphatase dephosphorylates PGP to form phosphatidylglycerol (PG). Last, cardiolipin synthase catalyzes the synthesis of cardiolipin by transferring a phosphatidyl group from a second CDP-diacylglycerol to PG. It requires a divalent metal cation cofactor.

## Reactions among these elements
1. Dihydroxyacetone phosphate + NADH => Glycerol 3-phosphate + NAD; catalysed by Glycerol-3-phosphate dehydrogenase [NAD(+)], cytoplasmic (GPD1)
2. Isotridecanoyl-CoA + Glycerol 3-phosphate => Coenzyme A + LysoPA(i-13:0/0:0); catalysed by Glycerol-3-phosphate acyltransferase (GPAM)

## Proteins
Glycerol-3-phosphate dehydrogenase [NAD(+)], cytoplasmic (GPD1, P21695); 1-Acyl-sn-glycerol-3-phosphate acyltransferase epsilon (AGPAT5, Q9NUQ2); Phosphatidate cytidylyltransferase 2 (CDS2, O95674); CDP-diacylglycerol--glycerol-3-phosphate 3-phosphatidyltransferase, mitochondrial (PGS1, Q32NB8); Phosphatidylglycerophosphatase and protein-tyrosine phosphatase 1 (PTPMT1, Q8WUK0); Cardiolipin synthase (CRLS1, Q9UJA2); Glycerol-3-phosphate acyltransferase

## Genes in the diagram
GPAM

## Metabolites
Coenzyme A; Cytidine monophosphate; Cytidine triphosphate; Dihydroxyacetone phosphate; Glycerol 3-phosphate; Hydrogen Ion; Isotridecanoyl-CoA; LysoPA(i-13:0/0:0); NAD; NADH; Pentadecanoyl-CoA; PG(16:0/16:0); Phosphate; Pyrophosphate; Water

## References
PMID 24549054, PMID 7772607, PMID 14702039, PMID 17974005, PMID 15164054, PMID 10997877